iCN718 strain model 470.1576: Ubiquinone biosynthesis
Organism: Acinetobacter baumannii strain 470.1576
16 reactions and 8 genes.

1. Isochorismate synthase (ICHORS), EC 5.4.4.2
   Chorismate <-> Isochorismate  (cytosol)
   Genes: ABAYE1104

2. 2 succinyl 6 hydroxy 2 4 cyclohexadiene 1 carboxylate synthase (2S6HCCi), EC 2.2.1.9, 2.5.1.64, 4.1.1.71
   2-Oxoglutarate + H+ + Isochorismate -> 2-Succinyl-6-hydroxy-2,4-cyclohexadiene-1-carboxylate + CO2 + Pyruvate  (cytosol)

3. O-succinylbenzoate-CoA synthase (SUCBZS), EC 4.2.1.113
   2-Succinyl-6-hydroxy-2,4-cyclohexadiene-1-carboxylate -> H2O + O-Succinylbenzoate  (cytosol)

4. O-succinylbenzoate-CoA ligase (SUCBZL), EC 6.2.1.26
   ATP C10H12N5O13P3 + CoA + O-Succinylbenzoate -> AMP C10H12N5O7P + Diphosphate + O-Succinylbenzoyl-CoA  (cytosol)

5. Naphthoate synthase (NPHS), EC 4.1.3.36
   O-Succinylbenzoyl-CoA -> CoA + 1,4-Dihydroxy-2-naphthoate  (cytosol)

6. 1,4-dihydroxy-2-naphthoate octaprenyltransferase (DHNAOT)
   1,4-Dihydroxy-2-naphthoate + All-trans-Octaprenyl diphosphate -> 2-Demethylmenaquinone 8 + CO2 + H+ + Diphosphate  (cytosol)
   Genes: ABAYE1128

7. S-adenosylmethione:2-demthylmenaquinone methyltransferase (menaquinone 8) (AMMQT8)
   2-Demethylmenaquinone 8 + S-Adenosyl-L-methionine + H+ -> S-Adenosyl-L-homocysteine + Menaquinol 8  (cytosol)
   Genes: ABAYE3424

8. 2-octaprenyl-6-hydroxyphenol methylase (OHPHM), EC 2.1.1.222
   2-Octaprenyl-6-hydroxyphenol + S-Adenosyl-L-methionine <-> 2-Octaprenyl-6-methoxyphenol + S-Adenosyl-L-homocysteine + H+  (cytosol)
   Genes: ABAYE3834

9. 2-octaprenyl-6-methoxyphenol hydroxylase (OMPHHX)
   2-Octaprenyl-6-methoxyphenol + 0.5 O2 -> 2-Octaprenyl-6-methoxy-1,4-benzoquinol  (cytosol)
   Genes: ABAYE2678

10. 2-Octaprenyl-6-methoxy-benzoquinol methylase (OMBZLM), EC 2.1.1.201
   2-Octaprenyl-6-methoxy-1,4-benzoquinol + S-Adenosyl-L-methionine -> 2-Octaprenyl-3-methyl-6-methoxy- 1,4-benzoquinol + S-Adenosyl-L-homocysteine + H+  (cytosol)
   Genes: ABAYE3424

11. 2-Octaprenyl-3-methyl-6-methoxy-1,4-benzoquinol hydroxylase (anaerobic) (OMMBLHX3)
   2-Octaprenyl-3-methyl-6-methoxy- 1,4-benzoquinol + 2 ATP C10H12N5O13P3 + 3 H2O + NAD+ <-> 2-Octaprenyl-3-methyl-5-hydroxy-6-methoxy-1,4-benzoquinol + 2 ADP C10H12N5O10P2 + 3 H+ + NADH + 2 Phosphate  (cytosol)
   Genes: ABAYE1427

12. 3-Dimethylubiquinonol 3-methyltransferase (DMQMT), EC 2.1.1.64
   2-Octaprenyl-3-methyl-5-hydroxy-6-methoxy-1,4-benzoquinol + S-Adenosyl-L-methionine -> S-Adenosyl-L-homocysteine + H+ + Ubiquinol-8  (cytosol)
   Genes: ABAYE3834

13. Chorismate pyruvate lyase (CHRPL), EC 4.1.3.40
   Chorismate <-> 4-Hydroxybenzoate + Pyruvate  (cytosol)
   Genes: ABAYE1127

14. Hydroxybenzoate octaprenyltransferase (HBZOPT), EC 2.5.1.39
   4-Hydroxybenzoate + All-trans-Octaprenyl diphosphate -> 3-Octaprenyl-4-hydroxybenzoate + Diphosphate  (cytosol)
   Genes: ABAYE1128

15. 2-Octaprenylphenol hydroxylase (OPHHX)
   2-Octaprenylphenol + 0.5 O2 -> 2-Octaprenyl-6-hydroxyphenol  (cytosol)
   Genes: ABAYE3426

16. URFGTT, EC 2.1.1.163, 2.1.1.201
   2-Octaprenyl-6-methoxy-1,4-benzoquinone + S-Adenosyl-L-methionine -> 2-Octaprenyl-3-methyl-6-methoxy-1,4-benzoquinone + S-Adenosyl-L-homocysteine + H+  (cytosol)
   Genes: ABAYE3424